D-serine degradation in an organism or community that the file does not name
Subsystem of sf301 (PaulineGHG/aucomana), a genome-scale metabolic model of an organism or community that the file does not name. It holds 3 reactions and 1 gene.

- D-serine -> 2-aminoprop-2-enoate + H2O in the cytosol. D-serine dehydratase (deaminase), encoded by SF2433.
- 2-aminoprop-2-enoate -> 2-iminopropanoate in the cytosol. RXN-15124, no gene assigned.
- 2-iminopropanoate + H2O -> pyruvate + ammonium in the cytosol. RXN-15127, no gene assigned.